Valine, leucine and isoleucine biosynthesis in Lactiplantibacillus pentosus DSM 20314
Subsystem of Lactobacillus pentosus DSM 20314 (Tjmoutinho/Lactobacillus), a genome-scale metabolic model of Lactiplantibacillus pentosus DSM 20314. It holds 6 reactions and 4 genes.
The model file names no subsystems; reactions are grouped by the subsystem or pathway that their identifiers have in BiGG, VMH, KEGG or MetaCyc, so a group may be only a fragment of its pathway.

1. acetyl-CoA:3-methyl-2-oxobutanoate C-acetyltransferase (thioester-hydrolysing, carboxymethyl-forming), EC 2.3.3.13, 4.1.3.12
   H2O + Acetyl-CoA + 3-Methyl-2-oxobutanoate => CoA + H+ + 2-Isopropylmalate  (cytosol)
   Genes: 1423791_._3_._peg_._1340

2. 2-Isopropylmalate hydro-lyase, EC 4.2.1.33
   2-Isopropylmalate <=> H2O + 2-Isopropylmaleate  (cytosol)
   Genes: 1423791_._3_._peg_._1337 or 1423791_._3_._peg_._1338 or (1423791_._3_._peg_._1337 and 1423791_._3_._peg_._1338)

3. 3-Isopropylmalate hydro-lyase, EC 4.2.1.33
   3-Isopropylmalate <=> H2O + 2-Isopropylmaleate  (cytosol)
   Genes: 1423791_._3_._peg_._1337 or 1423791_._3_._peg_._1338 or (1423791_._3_._peg_._1337 and 1423791_._3_._peg_._1338)

4. 3-Isopropylmalate:NAD+ oxidoreductase, EC 1.1.1.85
   NAD + 3-Isopropylmalate <=> NADH + H+ + 2-isopropyl-3-oxosuccinate  (cytosol)
   Genes: 1423791_._3_._peg_._1339 or 1423791_._3_._peg_._1339

5. 2-Oxo-4-methyl-3-carboxypentanoate decarboxylation
   H+ + 2-isopropyl-3-oxosuccinate => CO2 + 4MOP  (cytosol)
   Genes: 1423791_._3_._peg_._1339

6. (2R,3S)-3-methylmalate:NAD+ oxidoreductase, EC 1.1.1.85
   NADH + CO2 + 2-Oxobutyrate <=> NAD + D-erythro-3-Methylmalate  (cytosol)
   Genes: 1423791_._3_._peg_._1339